Lactobacillus animalis strain 381-IL-28 (Tjmoutinho/Lactobacillus): genome-scale metabolic model of Ligilactobacillus animalis
File 1605.9.xml in the GitHub repository Tjmoutinho/Lactobacillus.

The model has 977 reactions, 1042 metabolites and 449 genes. Metabolites by compartment: cytosol 953, extracellular 89.
The model file names no subsystems; reactions are grouped by the subsystem or pathway that their identifiers have in BiGG, VMH, KEGG or MetaCyc, so a group may be only a fragment of its pathway.

Subsystems (reactions, genes):
- Reactions with no subsystem: 276, 186
- Transport: 91, 66
- Exchange and demand reactions: 90, 0
- Purine metabolism: 55, 36
- Pyrimidine metabolism: 41, 35
- Glycolysis / Gluconeogenesis: 22, 30
- Galactose metabolism: 18, 13
- Fatty acid biosynthesis: 18, 5
- Glycine, serine and threonine metabolism: 17, 21
- Porphyrin and chlorophyll metabolism: 15, 3
- Amino sugar and nucleotide sugar metabolism: 14, 14
- Pentose phosphate pathway: 13, 16
- Alanine, aspartate and glutamate metabolism: 11, 11
- Starch and sucrose metabolism: 10, 9
- Pantothenate and CoA biosynthesis: 10, 5
- Arginine and proline metabolism: 10, 7
- Glycerophospholipid metabolism: 10, 7
- One carbon pool by folate: 10, 6
- Nicotinate and nicotinamide metabolism: 10, 8
- Terpenoid backbone biosynthesis: 9, 8
- Propanoate metabolism: 8, 11
- Cysteine and methionine metabolism: 8, 8
- Peptidoglycan biosynthesis: 7, 5
- Streptomycin biosynthesis: 7, 8
- Pentose and glucuronate interconversions: 7, 7
- Lysine biosynthesis: 7, 4
- Vitamin B6 metabolism: 7, 6
- Fructose and mannose metabolism: 7, 7
- Pyruvate metabolism: 7, 10
- Naphthalene degradation: 7, 6
- Ubiquinone and other terpenoid-quinone biosynthesis: 7, 3
- Primary bile acid biosynthesis: 6, 4
- Anthocyanin biosynthesis: 6, 1
- Sphingolipid metabolism: 4, 5
- Glutathione metabolism: 4, 5
- Atrazine degradation: 4, 3
- Steroid biosynthesis: 4, 1
- Retinol metabolism: 4, 6
- Histidine metabolism: 4, 4
- Taurine and hypotaurine metabolism: 3, 5
- Geraniol degradation: 3, 1
- Valine, leucine and isoleucine degradation: 3, 1
- Butanoate metabolism: 3, 2
- Drug metabolism - cytochrome P450: 3, 5
- Glyoxylate and dicarboxylate metabolism: 3, 3
- Thiamine metabolism: 3, 3
- Glycerolipid metabolism: 3, 7
- D-Glutamine and D-glutamate metabolism: 3, 3
- Limonene and pinene degradation: 2, 1
- Methane metabolism: 2, 4
- beta-Alanine metabolism: 2, 2
- Ascorbate and aldarate metabolism: 2, 2
- Inositol phosphate metabolism: 2, 1
- Phenylalanine metabolism: 2, 2
- Riboflavin metabolism: 2, 1
- Carbon fixation in photosynthetic organisms: 2, 2
- Ether lipid metabolism: 2, 1
- Polycyclic aromatic hydrocarbon degradation: 2, 1
- Lysine degradation: 2, 1
- Chloroalkane and chloroalkene degradation: 2, 5
- Fatty Acid Degradation: 2, 5
- Tryptophan metabolism: 2, 1
- D-Alanine metabolism: 2, 2
- Carotenoid biosynthesis: 2, 4
- Glycosphingolipid biosynthesis - ganglio series: 2, 3
- Benzoate degradation: 2, 1
- Drug metabolism - other enzymes: 2, 2
- Folate biosynthesis: 2, 1
- superpathway of chorismate metabolism: 2, 0
- glycine betaine biosynthesis IV (from glycine): 2, 0
- S-adenosyl-L-methionine cycle I: 1, 1
- (aminomethyl)phosphonate degradation: 1, 1
- Phosphonate and phosphinate metabolism: 1, 1
- pyruvate fermentation to opines: 1, 1
- L-proline biosynthesis II (from arginine): 1, 1
- poly(ribitol phosphate) wall teichoic acid biosynthesis I (B. subtilis): 1, 1
- fructan biosynthesis: 1, 1
- glycerol degradation I: 1, 2
- citrate lyase activation: 1, 1
- Clavulanic acid biosynthesis: 1, 2
- Synthesis and degradation of ketone bodies: 1, 1
- Lipoic acid metabolism: 1, 1
- succinoglycan biosynthesis: 1, 1
- Flavone and flavonol biosynthesis: 1, 1
- rubber biosynthesis: 1, 1
- Nitrogen metabolism: 1, 1
- Phenylalanine, tyrosine and tryptophan biosynthesis: 1, 1
- sophoraflavanone G biosynthesis: 1, 1
- glycerol degradation V: 1, 3
- heterolactic fermentation: 1, 1
- ATP biosynthesis: 1, 5
- Lipopolysaccharide biosynthesis: 1, 1
- superpathway of methylglyoxal degradation: 1, 1
- aerobic respiration I (cytochrome c): 1, 1
- dibenzothiophene desulfurization: 1, 1
- lactose degradation II: 1, 2
- Cyanoamino acid metabolism: 1, 1
- Metabolism of xenobiotics by cytochrome P450: 1, 5
- L-methionine salvage from L-homocysteine: 1, 1
- vicianin bioactivation: 1, 1
- L-lysine biosynthesis V: 1, 1
- C5-Branched dibasic acid metabolism: 1, 1
- Tyrosine metabolism: 1, 5
- sedoheptulose bisphosphate bypass: 1, 3
- pentose phosphate pathway (oxidative branch) I: 1, 1
- 2'-deoxymugineic acid phytosiderophore biosynthesis: 1, 1
- superpathway of pentose and pentitol degradation: 1, 1
- superpathway of ergosterol biosynthesis I: 1, 0
- L-isoleucine degradation I: 1, 0
- enterobacterial common antigen biosynthesis: 1, 0
- L-leucine degradation I: 1, 0

Biomass reaction GramPositiveBiomass auto biomass: 41.2914 ATP + 0.00793966 NAD + 0.00793966 NADP + 0.00793966 CoA + 0.00793966 FAD + 0.00793966 Pyridoxal phosphate + 0.00793966 S-Adenosyl-L-methionine + 0.261005 L-Glutamate + 0.00793966 Heme + 0.00793966 Mn2+ + 0.409331 Glycine + 0.00793966 Zn2+ + 0.267561 L-Alanine + 0.0424026 GTP + 0.323695 L-Lysine + 0.148326 L-Aspartate + 0.00793966 GSH + 0.00793966 Sulfate + 0.193398 L-Arginine + 0.0261242 CTP + 0.261005 L-Glutamine + 0.216753 L-Serine + 0.00793966 TPP + 0.00793966 Cu2+ + 0.113498 L-Methionine + 0.0282247 UTP + 0.00793966 Ca2+ + 0.0544956 L-Tryptophan + 0.176189 L-Phenylalanine + 41.257 H+ + 0.11104 L-Tyrosine + 0.056954 L-Cysteine + 0.00793966 Tetrahydrofolate + 0.00793966 Cl- + 0.34746 L-Leucine + 0.0158299 dATP + 0.00793966 Putrescine + 0.0819482 L-Histidine + 0.161028 L-Proline + 0.148326 L-Asparagine + 0.00793966 Co2+ + 0.307716 L-Valine + 0.186842 L-Threonine + 0.00793966 Calomide + 0.00793966 10-Formyltetrahydrofolate + 0.00793966 K+ + 0.00793966 Riboflavin + 0.011046 dGTP + 0.00793966 Mg + 0.00793966 Spermidine + 0.270429 L-Isoleucine + 0.00793966 5-Methyltetrahydrofolate + 0.011046 dCTP + 0.0158299 TTP + 0.00793966 Siroheme + 0.00180606 Bactoprenyl diphosphate + 0.00793966 Fe2+ + 0.00793966 fe3 + 0.00180606 tcam + 0.00793966 ACP + 0.00793966 2-Demethylmenaquinone 8 + 0.00793966 Menaquinone 8 + 0.00858713 phosphatidylethanolamine dioctadecanoyl + 0.00858713 Phosphatidylglycerol dioctadecanoyl + 0.00793966 Ubiquinone-8 + 0.00180606 Peptidoglycan polymer (n subunits) + 0.00180606 glycerol teichoic acid (n=45), linked, unsubstituted + 0.00180606 glycerol teichoic acid (n=45), linked, D-ala substituted + 0.00180606 glycerol teichoic acid (n=45), linked, glucose substituted + 0.00858713 Diisoheptadecanoylphosphatidylethanolamine + 0.00858713 Dianteisoheptadecanoylphosphatidylethanolamine + 0.00858713 Diisoheptadecanoylphosphatidylglycerol + 0.00858713 Dianteisoheptadecanoylphosphatidylglycerol + 0.00180606 Stearoyllipoteichoic acid (n=24), linked, unsubstituted + 0.00180606 Isoheptadecanoyllipoteichoic acid (n=24), linked, unsubstituted + 0.00180606 Anteisoheptadecanoyllipoteichoic acid (n=24), linked, unsubstituted + 0.00180606 Stearoyllipoteichoic acid (n=24), linked, glucose substituted + 0.00180606 Isoheptadecanoyllipoteichoic acid (n=24), linked, glucose substituted + 0.00180606 Anteisoheptadecanoyllipoteichoic acid (n=24), linked, glucose substituted + 0.00180606 Stearoyllipoteichoic acid (n=24), linked, N-acetyl-D-glucosamine + 0.00180606 Isoheptadecanoyllipoteichoic acid (n=24), linked, N-acetyl-D-glucosamine + 0.00180606 Anteisoheptadecanoyllipoteichoic acid (n=24), linked, N-acetyl-D-glucosamine + 0.00180606 Stearoyllipoteichoic acid (n=24), linked, D-alanine substituted + 0.00180606 Isoheptadecanoyllipoteichoic acid (n=24), linked, D-alanine substituted + 0.00180606 Anteisoheptadecanoyllipoteichoic acid (n=24), linked, D-alanine substituted + 0.00858713 Stearoylcardiolipin (B. subtilis) + 0.00858713 Isoheptadecanoylcardiolipin (B. subtilis) + 0.00858713 Anteisoheptadecanoylcardiolipin (B. subtilis) + Protein biosynthesis + DNA replication + RNA transcription => 45.354 H2O + 41.257 ADP + 41.2491 Phosphate + 0.184898 PPi + 0.00793966 Dimethylbenzimidazole + 0.00793966 Cobinamide + Biomass + 0.00793966 apo-ACP + 0.00722423 Peptidoglycan polymer (n-1 subunits)